A KEGG organism pathway
Organism: Bartonella tribocorum CIP 105476 (Prokaryotes > Bacteria > Alphaproteobacteria > Bartonella)
The steps and any description are KEGG's general ones. This genome's genes are matched to them by orthology.

## Reactions
- beta-Alanine => Pantothenate. ATP + (R)-Pantoate + beta-Alanine <=> AMP + Diphosphate + Pantothenate (R02473, EC 6.3.2.1). Catalysed by pantoate--beta-alanine ligase: panC (BT_0789).
- 3-Aminopropanal => beta-Alanine. 3-Aminopropanal + NAD+ + H2O <=> beta-Alanine + NADH + H+ (R00904, EC 1.2.1.3). Catalysed by aldehyde dehydrogenase (NAD+): aldA (BT_0571).
- 4-Aminobutyraldehyde => 4-Aminobutanoate. 4-Aminobutyraldehyde + NAD+ + H2O <=> 4-Aminobutanoate + NADH + H+ (R02549, EC 1.2.1.3). Catalysed by aldehyde dehydrogenase (NAD+): aldA.

## Compounds on the reference map, across all species
Acetyl-CoA; L-Aspartate; Malonyl-CoA; beta-Alanine; Propanoyl-CoA; Uracil; L-Histidine; 3-Oxopropanoate; Spermidine; 4-Aminobutanoate; Malonate; Carnosine; 5,6-Dihydrouracil; 4-Aminobutyraldehyde; Spermine; Propynoate; Pantothenate; Propenoyl-CoA; 1,3-Diaminopropane; 3-Hydroxypropanoate; N-Acetyl-beta-alanine; beta-Alanyl-N(pi)-methyl-L-histidine; beta-Alanyl-CoA; 3-Ureidopropionate; D-4'-Phosphopantothenate; Quinolinate; beta-Alanyl-L-arginine; beta-Alanyl-L-lysine; 3-Aminopropanal; 3-Hydroxypropionyl-CoA; beta-Nitropropanoate; 3-Aminopropiononitrile

This pathway is beta-Alanine metabolism - Bartonella tribocorum CIP 105476.
KEGG pathway btr00410
Class: Metabolism > Metabolism of other amino acids

## Related pathways
- Fatty acid biosynthesis; Pyrimidine metabolism; Alanine, aspartate and glutamate metabolism; Arginine and proline metabolism; Cyanoamino acid metabolism; Propanoate metabolism; Pantothenate and CoA biosynthesis
